AGORA2 Helicobacter pylori UM037: Lysine metabolism
Organism: Helicobacter pylori UM037
12 reactions and 16 genes.
Reactions are grouped by the subsystem they have in other AGORA2 strains.

- N2-Acetyl-L-aminoadipyl-delta-phosphate + NADPH → N2-Acetyl-L-aminoadipate semialdehyde + NADP+ + phosphate in the cytoplasm. Lysine biosynthesis AAA pathway 2/AcetylCoA to Lysine, encoded by N198_RS12405 or WP_015643842.1.
- H2O + Lysopine + NADP+ ⇌ H+ + L-lysine + NADPH + Pyruvate in the cytoplasm. N2-(D-1-carboxylethyl)-L-lysine:NADP+ oxidoreductase (L-lysine-forming), encoded by N198_RS0109280 or WP_015643869.1.
- H+ + L-lysine → 1,5-Diaminopentane + CO2 in the cytoplasm. lysine decarboxylase (EC 4.1.1.18), encoded by WP_015644521.1 or N198_RS12360.
- L-Aspartate 4-semialdehyde + Pyruvate ⇌ 4-hydroxy-tetrahydrodipicolinate + H2O + H+ in the cytoplasm. 4-hydroxy-tetrahydrodipicolinate synthase, encoded by 1321939.6.777.peg.
- 4-hydroxy-tetrahydrodipicolinate + H+ + NADH ⇌ H2O + NAD+ + 2,3,4,5-Tetrahydrodipicolinate in the cytoplasm. 4-hydroxy-tetrahydrodipicolinate reductase, encoded by 1321939.6.837.peg.
- H2O + Succinyl-CoA + 2,3,4,5-Tetrahydrodipicolinate → CoA + N-Succinyl-2-L-amino-6-oxoheptanedioate in the cytoplasm. tetrahydrodipicolinate succinylase (EC 2.3.1.117), encoded by 1321939.6.1126.peg.
- 2-Oxoglutarate + N-Succinyl-LL-2,6-diaminoheptanedioate ⇌ L-glutamate + N-Succinyl-2-L-amino-6-oxoheptanedioate in the cytoplasm. succinyldiaminopimelate transaminase (EC 2.6.1.17), encoded by 1321939.6.1123_9.peg.
- H2O + NAD+ + L-saccharopinate(1-) ⇌ L-allysine + L-glutamate + H+ + NADH in the cytoplasm. N6-(L-1,3-Dicarboxypropyl)-L-lysine:NAD+ oxidoreductase, encoded by WP_015643628.1.
- H2O + N6-Acetyl-LL-2,6-diaminoheptanedioate ⇌ LL-2,6-Diaminoheptanedioate + Acetate in the cytoplasm. N-acetyl-L,L-diaminopimelate deacetylase (EC 3.5.1.47), encoded by 1321939.6.1062_17.peg.
- LL-2,6-Diaminoheptanedioate ⇌ meso-2,6-Diaminoheptanedioate in the cytoplasm. diaminopimelate epimerase (EC 5.1.1.7), encoded by N198_RS17815 or WP_015644252.1.
- meso-2,6-Diaminoheptanedioate + H+ → CO2 + L-lysine in the cytoplasm. diaminopimelate decarboxylase (EC 4.1.1.20), encoded by 1321939.6.773_21.peg.
- H2O + N-Succinyl-LL-2,6-diaminoheptanedioate → LL-2,6-Diaminoheptanedioate + Succinate in the cytoplasm. succinyl-diaminopimelate desuccinylase (EC 3.5.1.18), encoded by 1321939.6.1552.peg.